One subsystem of SRR9205980.asm1 (Gibbons-Lab/2021_microbiome_course_data), a genome-scale metabolic model of an organism or community that the file does not name: 8 reactions and 10 genes.
The model file names no subsystems; reactions are grouped by the subsystem or pathway that their identifiers have in BiGG, VMH, KEGG or MetaCyc, so a group may be only a fragment of its pathway.

reaction | equation | compartment | EC | gene rule | PMID
Glutaminase | L-Glutamine + H2O => L-Glutamate + Ammonium | cytosol | 1.4.1.13, 1.4.7.1, 3.5.1.2, 3.5.1.38, 4.3.3.6, 6.3.4.2, 6.3.5.2, 6.3.5.4, 6.3.5.5 | k141_18_14 or k141_1_10 or k141_1_11 or k141_37_152 or k141_57_8 | -
Glutamate Decarboxylase | L-Glutamate + H+ => 4-Aminobutanoate + CO2 | cytosol | 4.1.1.15 | k141_37_114 | -
Glutamate dehydrogenase  NAD | L-Glutamate + H2O + Nicotinamide adenine dinucleotide <=> 2-Oxoglutarate + H+ + Nicotinamide adenine dinucleotide - reduced + Ammonium | cytosol | 1.4.1.2, 1.4.1.3, 1.4.1.4 | k141_31_1 | -
Glutamate dehydrogenase (NADP) | L-Glutamate + H2O + Nicotinamide adenine dinucleotide phosphate <=> 2-Oxoglutarate + H+ + Nicotinamide adenine dinucleotide phosphate - reduced + Ammonium | cytosol | 1.4.1.13, 1.4.1.3, 1.4.1.4 | k141_1_179 or k141_31_1 or k141_57_8 | -
Glutamate synthase  NADH2 | 2-Oxoglutarate + L-Glutamine + H+ + Nicotinamide adenine dinucleotide - reduced => 2 L-Glutamate + Nicotinamide adenine dinucleotide | cytosol | 1.4.1.14 | k141_1_124 or k141_57_8 | -
Glutamate synthase (NADPH) | 2-Oxoglutarate + L-Glutamine + H+ + Nicotinamide adenine dinucleotide phosphate - reduced => 2 L-Glutamate + Nicotinamide adenine dinucleotide phosphate | cytosol | 1.4.1.13 | k141_1_124 or k141_57_8 | -
Glutaminase | L-Glutamine + H2O => L-Glutamate + Ammonium | periplasm | 1.4.1.13, 1.4.7.1, 3.5.1.2, 3.5.1.38, 4.3.3.6, 6.3.4.2, 6.3.5.2, 6.3.5.4, 6.3.5.5 | k141_43_190 | -
UDP N acetylglucosamine diphosphorylase | N-Acetyl-D-glucosamine 1-phosphate + H+ + UTP <=> Diphosphate + UDP-N-acetyl-D-galactosamine | cytosol | 2.7.7.23 | - | -

Subsystem: Glutamate metabolism